Flavobacterium johnsonia johnsoniae UW101 SEED model (ModelSEED/ProjectNotebooks): Proline Synthesis
Organism: an organism or community that the file does not name
5 reactions and 4 genes.

1. ATP:L-glutamate 5-phosphotransferase, EC 2.7.2.11
   ATP + L-Glutamate + H+ ⇌ ADP + L-Glutamyl 5-phosphate  (cytosol)
   Genes: peg.3407

2. L-Glutamate-5-semialdehyde:NADP+ 5-oxidoreductase (phosphorylationg), EC 1.2.1.41
   NADPH + L-Glutamyl 5-phosphate → NADP + Phosphate + L-Glutamate5-semialdehyde  (cytosol)
   Genes: peg.3408

3. L-Proline:NAD+ 5-oxidoreductase, EC 1.5.1.2
   NAD + L-Proline ⇌ NADH + H+ + 1-Pyrroline-5-carboxylate  (cytosol)
   Genes: peg.838

4. L-Proline:NADP+ 5-oxidoreductase, EC 1.5.1.2
   NADP + L-Proline ⇌ NADPH + H+ + 1-Pyrroline-5-carboxylate  (cytosol)
   Genes: peg.838

5. L-Glutamate:NADP+ oxidoreductase (deaminating), EC 1.4.1.3
   H2O + NADP + L-Glutamate ⇌ NADPH + NH3 + 2-Oxoglutarate + H+  (cytosol)
   Genes: peg.705